Pseudomonas_aeruginosa_SPT18_SEED_model (liaochen1988/Source_code_for_Pseudomonas_Metabolomics_Paper): Primary bile acid biosynthesis
Organism: Pseudomonas aeruginosa
7 reactions and 10 genes.
The model file names no subsystems; reactions are grouped by the subsystem or pathway that their identifiers have in BiGG, VMH, KEGG or MetaCyc, so a group may be only a fragment of its pathway.

1. chenodeoxycholoyltaurine amidohydrolase, EC 3.5.1.24, 3.5.1.74
   H2O + Taurochenodeoxycholate <-> Taurine + Chenodiol  (cytosol_0)
   Genes: fig|287.6646.peg.4965 or fig|287.6646.peg.6584 or fig|287.6646.peg.6529 or fig|287.6646.peg.5862

2. Taurocholate amidohydrolase, EC 3.5.1.24
   H2O + Taurocholate <-> Taurine + Cholate  (cytosol_0)
   Genes: fig|287.6646.peg.5862 or fig|287.6646.peg.6584 or fig|287.6646.peg.6529 or fig|287.6646.peg.4965

3. choloyl-CoA hydrolase, EC 3.1.2.27
   H2O + Choloyl-CoA <-> CoA + 2 H+ + Cholate  (cytosol_0)
   Genes: fig|287.6646.peg.5031

4. Glycocholate amidohydrolase, EC 3.5.1.24
   H2O + Glycocholate <-> Glycine + Cholate  (cytosol_0)
   Genes: fig|287.6646.peg.4965 or fig|287.6646.peg.6584 or fig|287.6646.peg.6529 or fig|287.6646.peg.5862

5. Glycochenodeoxycholate amidohydrolase, EC 3.5.1.24
   H2O + Glycochenodeoxycholate <-> Glycine + Chenodiol  (cytosol_0)
   Genes: fig|287.6646.peg.5862 or fig|287.6646.peg.4965 or fig|287.6646.peg.6529 or fig|287.6646.peg.6584

6. 3alpha 7alpha 12alpha 24 tetrahydroxy 5beta cholestanoyl CoA NAD oxidoreductase, EC 1.1.1.35
   NAD + 3alpha,7alpha,12alpha,24-Tetrahydroxy-5beta-cholestanoyl-CoA <-> NADH + H+ + 3alpha,7alpha,12alpha-Trihydroxy-5beta-24-oxocholestanoyl-CoA  (cytosol_0)
   Genes: fig|287.6646.peg.6189 or fig|287.6646.peg.2976 or fig|287.6646.peg.2132 or fig|287.6646.peg.4106 or fig|287.6646.peg.3993

7. 3alpha 7alpha 24 trihydroxy 5beta cholestanoyl CoA NAD oxidoreductase, EC 1.1.1.35
   NAD + 3alpha,7alpha,24-Trihydroxy-5beta-cholestanoyl-CoA <-> NADH + H+ + 3alpha,7alpha-Dihydroxy-5beta-24-oxocholestanoyl-CoA  (cytosol_0)
   Genes: fig|287.6646.peg.4106 or fig|287.6646.peg.3993 or fig|287.6646.peg.2132 or fig|287.6646.peg.2976 or fig|287.6646.peg.6189

Genes: fig|287.6646.peg.4965, fig|287.6646.peg.6584, fig|287.6646.peg.6529, fig|287.6646.peg.5862, fig|287.6646.peg.5031, fig|287.6646.peg.6189, fig|287.6646.peg.2976, fig|287.6646.peg.2132, fig|287.6646.peg.4106, fig|287.6646.peg.3993